AGORA2 Shigella flexneri SFJ17B: Cholesterol metabolism
Organism: Shigella flexneri SFJ17B
4 reactions and 3 genes.

1. Dimethylallyltranstransferase, EC 2.5.1.1
   Dimethylallyl diphosphate + Isopentenyl diphosphate => Geranyl diphosphate + Diphosphate  (cytosol)
   Genes: SFJ1713_RS01985 and SFJ1713_RS18370 and unknown genes

2. Geranyltranstransferase, EC 2.5.1.10
   Geranyl diphosphate + Isopentenyl diphosphate => Farnesyl diphosphate + Diphosphate  (cytosol)
   Genes: unknown genes and SFJ1713_RS01985 and SFJ1713_RS18370

3. Farnesyltranstransferase, EC 2.5.1.29
   Farnesyl diphosphate + Isopentenyl diphosphate => 2-trans,6-trans,10-trans-geranylgeranyl diphosphate(3-) + Diphosphate  (cytosol)
   Genes: SFJ1713_RS18370

4. Farnesyltranstransferase (Trans, Trans, Cis-Geranylgeranyl Diphosphate-Generating), EC 2.5.1.-
   Farnesyl diphosphate + Isopentenyl diphosphate => Diphosphate + trans,trans,cis-Geranylgeranyl diphosphate  (cytosol)
   Genes: SFJ1713_RS00855

Genes: SFJ1713_RS01985, SFJ1713_RS18370, SFJ1713_RS00855